A KEGG organism pathway
Organism: Burkholderia pseudomallei MSHR305 (Prokaryotes > Bacteria > Betaproteobacteria > Burkholderia)
Derived from the reference map by orthology, which does not show that the pathway is active here.

## Genes
  BDL_2671: bacterial transferase hexapeptide family protein [K03819; EC 2.3.1.-]
  cysE (BDL_3295): serine O-acetyltransferase [K00640; EC 2.3.1.30]
  BDL_4646: bacterial transferase hexapeptide family protein [K00640; EC 2.3.1.30]
  BDL_5870: hypothetical protein [K00640; EC 2.3.1.30]

This pathway is Exopolysaccharide biosynthesis - Burkholderia pseudomallei MSHR305.
KEGG pathway bpse00543
Class: Metabolism > Glycan biosynthesis and metabolism
